Pathway: Porphyrin metabolism - Campylobacter subantarcticus LMG 24377
KEGG pathway csf00860
Organism: Campylobacter subantarcticus LMG 24377 (Prokaryotes > Bacteria > Campylobacterota > Campylobacter)
Genes are placed on KEGG's reference pathway by orthology. The organism may not use every step.
Class: Metabolism > Metabolism of cofactors and vitamins

Heme biosynthesis, plants and bacteria, glutamate => heme (module M00121, complete in this genome)
1) L-Glutamate => L-Glutamyl-tRNA(Glu). tRNA(Glu) + L-Glutamate + ATP <=> L-Glutamyl-tRNA(Glu) + Diphosphate + AMP (R05578, EC 6.1.1.17). Catalysed by glutamyl-tRNA synthetase: gltX2 (CSUB8523_1578).
2) L-Glutamyl-tRNA(Glu) => (S)-4-Amino-5-oxopentanoate. L-Glutamyl-tRNA(Glu) + NADPH + H+ <=> (S)-4-Amino-5-oxopentanoate + tRNA(Glu) + NADP+ (R04109, EC 1.2.1.70). Catalysed by glutamyl-tRNA reductase: hemA (CSUB8523_0908).
3) (S)-4-Amino-5-oxopentanoate => 5-Aminolevulinate. 5-Aminolevulinate <=> (S)-4-Amino-5-oxopentanoate (R02272, EC 5.4.3.8). Catalysed by glutamate-1-semialdehyde 2,1-aminomutase: hemL (CSUB8523_0604).
4) 5-Aminolevulinate => Porphobilinogen. 2 5-Aminolevulinate <=> Porphobilinogen + 2 H2O (R00036, EC 4.2.1.24). Catalysed by porphobilinogen synthase: hemB (CSUB8523_1400).
5) Porphobilinogen => Hydroxymethylbilane. 4 Porphobilinogen + H2O <=> Hydroxymethylbilane + 4 Ammonia (R00084, EC 2.5.1.61). Catalysed by hydroxymethylbilane synthase: hemC (CSUB8523_0905).
6) Hydroxymethylbilane => Uroporphyrinogen III. Hydroxymethylbilane <=> Uroporphyrinogen III + H2O (R03165, EC 4.2.1.75). Catalysed by uroporphyrinogen-III synthase: hemD (CSUB8523_1391).
7) Uroporphyrinogen III => Coproporphyrinogen III. Uroporphyrinogen III <=> Coproporphyrinogen III + 4 CO2 (R03197, EC 4.1.1.37). Catalysed by uroporphyrinogen decarboxylase: hemE (CSUB8523_0552).
8) Coproporphyrinogen III => Protoporphyrinogen IX. Coproporphyrinogen III + 2 S-Adenosyl-L-methionine <=> Protoporphyrinogen IX + 2 CO2 + 2 L-Methionine + 2 5'-Deoxyadenosine (R06895, EC 1.3.98.3). Catalysed by oxygen-independent coproporphyrinogen III oxidase: hemN2 (CSUB8523_1402).
9) Protoporphyrinogen IX => Protoporphyrin. Protoporphyrinogen IX + 3 Acceptor <=> Protoporphyrin + 3 Reduced acceptor (R12605, EC 1.3.99.-). Catalysed by protoporphyrinogen IX oxidase: CSUB8523_1876.
10) Protoporphyrin => Heme. Protoporphyrin + Fe2+ <=> Heme + 2 H+ (R00310, EC 4.98.1.1). Catalysed by protoporphyrin/coproporphyrin ferrochelatase: CSUB8523_1049, hemH (CSUB8523_1340).

Further reactions
Coproporphyrin III => Fe-coproporphyrin III. Fe-coproporphyrin III + 2 H+ <=> Coproporphyrin III + Fe2+ (R11329, EC 4.99.1.9). Catalysed by protoporphyrin/coproporphyrin ferrochelatase: CSUB8523_1049, hemH.
Uroporphyrinogen I => Coproporphyrinogen I. Uroporphyrinogen I <=> Coproporphyrinogen I + 4 CO2 (R04972, EC 4.1.1.37). Catalysed by uroporphyrinogen decarboxylase: hemE.
Heme => Biliverdin-IX-delta + Fe2+. Heme + 3 Reduced acceptor + 3 Oxygen <=> Biliverdin-IX-delta + CO + Fe2+ + 3 Acceptor + 3 H2O (R11816, EC 1.14.99.58). Catalysed by heme oxygenase (biliverdin-IX-beta and delta-forming): CSUB8523_0795.
Heme => Biliverdin-IX-beta + Fe2+. Heme + 3 Reduced acceptor + 3 Oxygen <=> Biliverdin-IX-beta + CO + Fe2+ + 3 Acceptor + 3 H2O (R11817, EC 1.14.99.58). Catalysed by heme oxygenase (biliverdin-IX-beta and delta-forming): CSUB8523_0795.

Modules complete in this genome
Heme biosynthesis, plants and bacteria, glutamate => heme (M00121)
